Pyruvate metabolism in Carnobacterium maltaromaticum
Subsystem of Carnobacterium_maltaromaticum_A39_bc83_testmultiplegenomes (TheMEMOLab/SalmonMicrobialGenomeAtlas_SMGA), a genome-scale metabolic model of Carnobacterium maltaromaticum. It holds 5 reactions and 5 genes.
The model file names no subsystems; reactions are grouped by the subsystem or pathway that their identifiers have in BiGG, VMH, KEGG or MetaCyc, so a group may be only a fragment of its pathway.

- NADP+ + L-Malate -> Pyruvate + CO2 + NADPH in the cytosol. S Malate NADP plus oxidoreductaseoxaloacetate decarboxylating (EC 1.1.1.40), encoded by Carnobacterium_maltaromaticum_A39_bc83__testmultiplegenomes.RAST.CDS.37.
- Pyruvate + CoA -> Acetyl-CoA + Formate in the cytosol. Acetyl CoA formate C acetyltransferase (EC 2.3.1.54), encoded by Carnobacterium_maltaromaticum_A39_bc83__testmultiplegenomes.RAST.CDS.1850.
- NAD+ + D-Lactate <-> H+ + Pyruvate + NADH in the cytosol. Lactate NAD plus oxidoreductase (EC 1.1.1.28), encoded by Carnobacterium_maltaromaticum_A39_bc83__testmultiplegenomes.RAST.CDS.65.
- H2O + Acetyl phosphate -> Phosphate + H+ + Acetate in the cytosol. Acetyl phosphate phosphohydrolase (EC 3.6.1.7), encoded by Carnobacterium_maltaromaticum_A39_bc83__testmultiplegenomes.RAST.CDS.2417.
- lgt_S <-> Reduced glutathione + Methylglyoxal in the cytosol. S Lactoylglutathione methylglyoxal lyase isomerizing (EC 4.4.1.5), encoded by Carnobacterium_maltaromaticum_A39_bc83__testmultiplegenomes.RAST.CDS.2892.